Purine metabolism - Agrobacterium vitis VAR03-1
KEGG pathway avf00230
Organism: Agrobacterium vitis VAR03-1 (Prokaryotes > Bacteria > Alphaproteobacteria > Agrobacterium)
Projected from a reference pathway through KEGG orthologs, so not all of it need apply to this organism.
Only part of this genome's gene assignments is listed here.
Class: Metabolism > Nucleotide metabolism

## De novo purine biosynthesis, PRPP + glutamine => IMP (module M00048, complete in this genome)
Step 1: 5-Phospho-alpha-D-ribose 1-diphosphate + L-Glutamine => 5-Phosphoribosylamine. 5-Phosphoribosylamine + Diphosphate + L-Glutamate <=> L-Glutamine + 5-Phospho-alpha-D-ribose 1-diphosphate + H2O (R01072, EC 2.4.2.14). Catalysed by amidophosphoribosyltransferase: purF (RvVAR031_14540).
Step 2: 5-Phosphoribosylamine => 5'-Phosphoribosylglycinamide. ATP + 5-Phosphoribosylamine + Glycine <=> ADP + Orthophosphate + 5'-Phosphoribosylglycinamide (R04144, EC 6.3.4.13). Catalysed by phosphoribosylamine---glycine ligase: purD (RvVAR031_10520).
Step 3: 5'-Phosphoribosylglycinamide => 5'-Phosphoribosyl-N-formylglycinamide. 10-Formyltetrahydrofolate + 5'-Phosphoribosylglycinamide <=> Tetrahydrofolate + 5'-Phosphoribosyl-N-formylglycinamide (R04325, EC 2.1.2.2). Catalysed by phosphoribosylglycinamide formyltransferase 1: purN_1 (RvVAR031_15100), purN_2 (RvVAR031_18290).
Step 4: 5'-Phosphoribosyl-N-formylglycinamide => 2-(Formamido)-N1-(5'-phosphoribosyl)acetamidine. ATP + 5'-Phosphoribosyl-N-formylglycinamide + L-Glutamine + H2O <=> ADP + Orthophosphate + 2-(Formamido)-N1-(5'-phosphoribosyl)acetamidine + L-Glutamate (R04463, EC 6.3.5.3). Catalysed by phosphoribosylformylglycinamidine synthase subunit PurS: purS (RvVAR031_17660); phosphoribosylformylglycinamidine synthase subunit PurQ / glutaminase: purQ (RvVAR031_17650); phosphoribosylformylglycinamidine synthase subunit PurL: purL (RvVAR031_17940).
Step 5: 2-(Formamido)-N1-(5'-phosphoribosyl)acetamidine => Aminoimidazole ribotide. ATP + 2-(Formamido)-N1-(5'-phosphoribosyl)acetamidine <=> ADP + Orthophosphate + Aminoimidazole ribotide (R04208, EC 6.3.3.1). Catalysed by phosphoribosylformylglycinamidine cyclo-ligase: purM (RvVAR031_15110).
Step 6: Aminoimidazole ribotide => 5-Carboxyamino-1-(5-phospho-D-ribosyl)imidazole. ATP + Aminoimidazole ribotide + HCO3- <=> ADP + Orthophosphate + 5-Carboxyamino-1-(5-phospho-D-ribosyl)imidazole (R07404, EC 6.3.4.18). Catalysed by 5-(carboxyamino)imidazole ribonucleotide synthase: purK (RvVAR031_29950).
Step 7: 5-Carboxyamino-1-(5-phospho-D-ribosyl)imidazole <=> 1-(5-Phospho-D-ribosyl)-5-amino-4-imidazolecarboxylate (R07405, EC 5.4.99.18). Catalysed by 5-(carboxyamino)imidazole ribonucleotide mutase: purE (RvVAR031_29940).
Step 8: 1-(5-Phospho-D-ribosyl)-5-amino-4-imidazolecarboxylate <=> 1-(5'-Phosphoribosyl)-5-amino-4-(N-succinocarboxamide)-imidazole. ATP + 1-(5-Phospho-D-ribosyl)-5-amino-4-imidazolecarboxylate + L-Aspartate <=> ADP + Orthophosphate + 1-(5'-Phosphoribosyl)-5-amino-4-(N-succinocarboxamide)-imidazole (R04591, EC 6.3.2.6). Catalysed by phosphoribosylaminoimidazole-succinocarboxamide synthase: purC1 (RvVAR031_17670), purC2 (RvVAR031_32010).
Step 9: 1-(5'-Phosphoribosyl)-5-amino-4-(N-succinocarboxamide)-imidazole <=> 1-(5'-Phosphoribosyl)-5-amino-4-imidazolecarboxamide. 1-(5'-Phosphoribosyl)-5-amino-4-(N-succinocarboxamide)-imidazole <=> Fumarate + 1-(5'-Phosphoribosyl)-5-amino-4-imidazolecarboxamide (R04559, EC 4.3.2.2). Catalysed by adenylosuccinate lyase: purB (RvVAR031_20260).
Step 10: 1-(5'-Phosphoribosyl)-5-amino-4-imidazolecarboxamide => 1-(5'-Phosphoribosyl)-5-formamido-4-imidazolecarboxamide. 10-Formyltetrahydrofolate + 1-(5'-Phosphoribosyl)-5-amino-4-imidazolecarboxamide <=> Tetrahydrofolate + 1-(5'-Phosphoribosyl)-5-formamido-4-imidazolecarboxamide (R04560, EC 2.1.2.3). Catalysed by phosphoribosylaminoimidazolecarboxamide formyltransferase / IMP cyclohydrolase: purH (RvVAR031_02900).
Step 11: 1-(5'-Phosphoribosyl)-5-formamido-4-imidazolecarboxamide <=> IMP. IMP + H2O <=> 1-(5'-Phosphoribosyl)-5-formamido-4-imidazolecarboxamide (R01127, EC 3.5.4.10). Catalysed by phosphoribosylaminoimidazolecarboxamide formyltransferase / IMP cyclohydrolase: purH.

## Adenine ribonucleotide degradation, AMP => Urate (module M00958, complete in this genome)
Step 1: AMP => IMP. Reaction R00181.
Step 2: IMP => Inosine. IMP + H2O <=> Inosine + Orthophosphate (R01126, EC 3.1.3.5). Catalysed by 5'/3'-nucleotidase: surE (RvVAR031_22550); 5'-nucleotidase / UDP-sugar diphosphatase: RvVAR031_30120.
Step 3: From the substrate of step 1: AMP => Adenosine. AMP + H2O <=> Adenosine + Orthophosphate (R00183, EC 3.1.3.5). Catalysed by 5'/3'-nucleotidase: surE; 5'-nucleotidase / UDP-sugar diphosphatase: RvVAR031_30120.
Step 4: Adenosine => Inosine. Adenosine + H2O <=> Inosine + Ammonia (R01560, EC 3.5.4.4). Catalysed by adenosine deaminase: RvVAR031_05620; purine-nucleoside/S-methyl-5'-thioadenosine phosphorylase / adenosine deaminase: RvVAR031_25600.
Step 5: Inosine <=> Hypoxanthine. Inosine + Orthophosphate <=> Hypoxanthine + alpha-D-Ribose 1-phosphate (R01863, EC 2.4.2.1). Catalysed by purine-nucleoside phosphorylase: deoD (RvVAR031_05870); purine-nucleoside/S-methyl-5'-thioadenosine phosphorylase / adenosine deaminase: RvVAR031_25600.
Step 6: Hypoxanthine => Xanthine. Hypoxanthine + NAD+ + H2O <=> Xanthine + NADH + H+ (R01768, EC 1.17.1.4). Catalysed by xanthine dehydrogenase YagR molybdenum-binding subunit: RvVAR031_19940, RvVAR031_38130; xanthine dehydrogenase YagS FAD-binding subunit: RvVAR031_19930, RvVAR031_38120; xanthine dehydrogenase iron-sulfur-binding subunit: pucE (RvVAR031_41140); xanthine dehydrogenase small subunit: xdhA (RvVAR031_26690); xanthine dehydrogenase large subunit: xdhB (RvVAR031_26700); xanthine dehydrogenase YagT iron-sulfur-binding subunit: RvVAR031_38110.
Step 7: Xanthine => Urate. Xanthine + NAD+ + H2O <=> Urate + NADH + H+ (R02103, EC 1.17.1.4). Catalysed by xanthine dehydrogenase YagR molybdenum-binding subunit: RvVAR031_19940, RvVAR031_38130; xanthine dehydrogenase YagS FAD-binding subunit: RvVAR031_19930, RvVAR031_38120; xanthine dehydrogenase iron-sulfur-binding subunit: pucE; xanthine dehydrogenase small subunit: xdhA; xanthine dehydrogenase large subunit: xdhB; xanthine dehydrogenase YagT iron-sulfur-binding subunit: RvVAR031_38110.

## Guanine ribonucleotide biosynthesis, IMP => GDP,GTP (module M00050, complete in this genome)
Step 1: IMP => Xanthosine 5'-phosphate. IMP + NAD+ + H2O <=> Xanthosine 5'-phosphate + NADH + H+ (R01130, EC 1.1.1.205). Catalysed by IMP dehydrogenase: guaB (RvVAR031_33510).
Step 2: Xanthosine 5'-phosphate => GMP. ATP + Xanthosine 5'-phosphate + Ammonia <=> AMP + Diphosphate + GMP (R01230, EC 6.3.5.2). Catalysed by GMP synthase (glutamine-hydrolysing): RvVAR031_01740, guaA (RvVAR031_06350). Alternatively: ATP + Xanthosine 5'-phosphate + L-Glutamine + H2O <=> AMP + Diphosphate + GMP + L-Glutamate (R01231, EC 6.3.5.2). Catalysed by GMP synthase (glutamine-hydrolysing): RvVAR031_01740, guaA.
Step 3: GMP <=> GDP. ATP + GMP <=> ADP + GDP (R00332, EC 2.7.4.8). Catalysed by guanylate kinase: gmk (RvVAR031_14800).
Step 4: GDP <=> GTP. ATP + GDP <=> ADP + GTP (R00330, EC 2.7.4.6). Catalysed by nucleoside-diphosphate kinase: ndk (RvVAR031_14940).

## Adenine ribonucleotide biosynthesis, IMP => ADP,ATP (module M00049, complete in this genome)
Step 1: IMP => N6-(1,2-Dicarboxyethyl)-AMP. GTP + IMP + L-Aspartate <=> GDP + Orthophosphate + N6-(1,2-Dicarboxyethyl)-AMP (R01135, EC 6.3.4.4). Catalysed by adenylosuccinate synthase: purA (RvVAR031_28330).
Step 2: N6-(1,2-Dicarboxyethyl)-AMP => AMP. N6-(1,2-Dicarboxyethyl)-AMP <=> Fumarate + AMP (R01083, EC 4.3.2.2). Catalysed by adenylosuccinate lyase: purB.
Step 3: AMP <=> ADP. ATP + AMP <=> 2 ADP (R00127, EC 2.7.4.3). Catalysed by adenylate kinase: adk (RvVAR031_17350).
Step 4: ADP <=> ATP. ATP + NDP <=> ADP + Nucleoside triphosphate (R00331, EC 2.7.4.6). Catalysed by nucleoside-diphosphate kinase: ndk.

## Deoxyribonucleotide biosynthesis, ADP/GDP/CDP/UDP => dATP/dGTP/dCTP/dUTP (module M00053, complete in this genome)
Step 1: ADP => dADP. dADP + Thioredoxin disulfide + H2O <=> Thioredoxin + ADP (R02017, EC 1.17.4.1). Catalysed by ribonucleoside-diphosphate reductase alpha chain: nrdJ (RvVAR031_22070), nrdE (RvVAR031_pl03080); ribonucleoside-diphosphate reductase beta chain: nrdF (RvVAR031_pl03070).
Step 2: dADP <=> dATP. ATP + dADP <=> ADP + dATP (R01137, EC 2.7.4.6). Catalysed by nucleoside-diphosphate kinase: ndk.
Step 3: New starting compound: GDP => dGDP. dGDP + Thioredoxin disulfide + H2O <=> GDP + Thioredoxin (R02019, EC 1.17.4.1). Catalysed by ribonucleoside-diphosphate reductase alpha chain: nrdJ, nrdE; ribonucleoside-diphosphate reductase beta chain: nrdF.
Step 4: dGDP <=> dGTP. ATP + dGDP <=> ADP + dGTP (R01857, EC 2.7.4.6). Catalysed by nucleoside-diphosphate kinase: ndk.
Step 5: New starting compound: CDP => dCDP. dCDP + Thioredoxin disulfide + H2O <=> Thioredoxin + CDP (R02024, EC 1.17.4.1). Catalysed by ribonucleoside-diphosphate reductase alpha chain: nrdJ, nrdE; ribonucleoside-diphosphate reductase beta chain: nrdF.
Step 6: dCDP => dCTP. ATP + dCDP <=> ADP + dCTP (R02326, EC 2.7.4.6). Catalysed by nucleoside-diphosphate kinase: ndk.
Step 7: New starting compound: UDP => dUDP. dUDP + Thioredoxin disulfide + H2O <=> Thioredoxin + UDP (R02018, EC 1.17.4.1). Catalysed by ribonucleoside-diphosphate reductase alpha chain: nrdJ, nrdE; ribonucleoside-diphosphate reductase beta chain: nrdF.
Step 8: dUDP => dUTP. ATP + dUDP <=> ADP + dUTP (R02331, EC 2.7.4.6). Catalysed by nucleoside-diphosphate kinase: ndk.

## Guanine ribonucleotide degradation, GMP => Urate (module M00959, complete in this genome)
Step 1: GMP => Guanosine. GMP + H2O <=> Guanosine + Orthophosphate (R01227, EC 3.1.3.5). Catalysed by 5'/3'-nucleotidase: surE; 5'-nucleotidase / UDP-sugar diphosphatase: RvVAR031_30120.
Step 2: Guanosine <=> Guanine. Guanosine + Orthophosphate <=> Guanine + alpha-D-Ribose 1-phosphate (R02147, EC 2.4.2.1). Catalysed by purine-nucleoside phosphorylase: deoD; purine-nucleoside/S-methyl-5'-thioadenosine phosphorylase / adenosine deaminase: RvVAR031_25600.
Step 3: Guanine => Xanthine. Guanine + H2O <=> Xanthine + Ammonia (R01676, EC 3.5.4.3). Catalysed by guanine deaminase: guaD2 (RvVAR031_26760), guaD (RvVAR031_40970).
Step 4: Xanthine => Urate. Reaction R02103 (RvVAR031_19940, RvVAR031_38130, RvVAR031_19930, RvVAR031_38120, pucE, xdhA, xdhB, RvVAR031_38110), as in step 7 of module M00958.

## Purine degradation, xanthine => urea (module M00546, partly present)
Step 1: Xanthine => Urate. Reaction R02103 (RvVAR031_19940, RvVAR031_38130, RvVAR031_19930, RvVAR031_38120, pucE, xdhA, xdhB, RvVAR031_38110), as in step 7 of module M00958.
Step 2: Urate => 5-Hydroxyisourate. Urate + NADH + H+ + Oxygen <=> 5-Hydroxyisourate + NAD+ + H2O (R09514, EC 1.14.13.113). Catalysed by FAD-dependent urate hydroxylase: hpyO (RvVAR031_39870).
Step 3: 5-Hydroxyisourate => 5-Hydroxy-2-oxo-4-ureido-2,5-dihydro-1H-imidazole-5-carboxylate. 5-Hydroxyisourate + H2O <=> 5-Hydroxy-2-oxo-4-ureido-2,5-dihydro-1H-imidazole-5-carboxylate (R06601, EC 3.5.2.17). Catalysed by 5-hydroxyisourate hydrolase: RvVAR031_26900.
Step 4: 5-Hydroxy-2-oxo-4-ureido-2,5-dihydro-1H-imidazole-5-carboxylate => (S)-Allantoin. Reaction R06604.
Step 5: (S)-Allantoin <=> Allantoate. (S)-Allantoin + H2O <=> Allantoate (R02425, EC 3.5.2.5). Catalysed by allantoinase: RvVAR031_pl05020; allantoinase: RvVAR031_27010.
Step 6: Allantoate <=> Urea. Reaction R02422.

## Further reactions
* D-Ribose 5-phosphate => 5-Phospho-alpha-D-ribose 1-diphosphate. ATP + D-Ribose 5-phosphate <=> AMP + 5-Phospho-alpha-D-ribose 1-diphosphate (R01049, EC 2.7.6.1). Catalysed by ribose-phosphate pyrophosphokinase: prs (RvVAR031_25650).
* 1-(5'-Phosphoribosyl)-5-amino-4-imidazolecarboxamide <=> 5-Amino-4-imidazolecarboxyamide. 1-(5'-Phosphoribosyl)-5-amino-4-imidazolecarboxamide + Diphosphate <=> 5-Amino-4-imidazolecarboxyamide + 5-Phospho-alpha-D-ribose 1-diphosphate (R04378, EC 2.4.2.7). Catalysed by adenine phosphoribosyltransferase: apt (RvVAR031_25820).
* AMP => Adenine. AMP + H2O <=> Adenine + D-Ribose 5-phosphate (R00182, EC 3.2.2.4). Catalysed by AMP nucleosidase: amn (RvVAR031_13920).
* Adenine => Hypoxanthine. Adenine + H2O <=> Hypoxanthine + Ammonia (R01244, EC 3.5.4.2). Catalysed by adenine deaminase: ade1 (RvVAR031_26530), ade1 (RvVAR031_41060).
* Hypoxanthine => IMP. IMP + Diphosphate <=> Hypoxanthine + 5-Phospho-alpha-D-ribose 1-diphosphate (R01132, EC 2.4.2.8). Catalysed by hypoxanthine phosphoribosyltransferase: hpt (RvVAR031_00700).
* Adenine <=> Deoxyadenosine. Deoxyadenosine + Orthophosphate <=> Adenine + 2-Deoxy-D-ribose 1-phosphate (R02557, EC 2.4.2.1). Catalysed by purine-nucleoside phosphorylase: deoD.
* dAMP <=> dADP. ATP + dAMP <=> ADP + dADP (R01547, EC 2.7.4.3). Catalysed by adenylate kinase: adk.
* dAMP <=> Deoxyadenosine. dAMP + H2O <=> Deoxyadenosine + Orthophosphate (R02088, EC 3.1.3.5, 3.1.3.89). Catalysed by 5'/3'-nucleotidase: surE; 5'-nucleotidase: RvVAR031_14240; 5'-nucleotidase / UDP-sugar diphosphatase: RvVAR031_30120.
* Deoxyadenosine => Deoxyinosine. Deoxyadenosine + H2O <=> Deoxyinosine + Ammonia (R02556, EC 3.5.4.4). Catalysed by adenosine deaminase: RvVAR031_05620.
* Deoxyinosine <=> Hypoxanthine. Deoxyinosine + Orthophosphate <=> Hypoxanthine + 2-Deoxy-D-ribose 1-phosphate (R02748, EC 2.4.2.1). Catalysed by purine-nucleoside phosphorylase: deoD.
* AMP <=> Adenine. AMP + Diphosphate <=> Adenine + 5-Phospho-alpha-D-ribose 1-diphosphate (R00190, EC 2.4.2.7). Catalysed by adenine phosphoribosyltransferase: apt.
* Adenosine <=> Adenine. Adenosine + Orthophosphate <=> Adenine + alpha-D-Ribose 1-phosphate (R01561, EC 2.4.2.1). Catalysed by purine-nucleoside phosphorylase: deoD; purine-nucleoside/S-methyl-5'-thioadenosine phosphorylase / adenosine deaminase: RvVAR031_25600.
* Xanthine => Xanthosine 5'-phosphate. Xanthosine 5'-phosphate + Diphosphate <=> Xanthine + 5-Phospho-alpha-D-ribose 1-diphosphate (R02142, EC 2.4.2.22, 2.4.2.8). Catalysed by hypoxanthine phosphoribosyltransferase: hpt; xanthine phosphoribosyltransferase: gpt (RvVAR031_22100).
* Xanthosine 5'-phosphate => Xanthosine. Xanthosine 5'-phosphate + H2O <=> Xanthosine + Orthophosphate (R02719, EC 3.1.3.5). Catalysed by 5'/3'-nucleotidase: surE; 5'-nucleotidase / UDP-sugar diphosphatase: RvVAR031_30120.
* Xanthosine <=> Xanthine. Xanthosine + Orthophosphate <=> Xanthine + alpha-D-Ribose 1-phosphate (R02297, EC 2.4.2.1). Catalysed by purine-nucleoside phosphorylase: deoD.
* (S)-Allantoin <=> (R)(-)-Allantoin (R03925, EC 5.1.99.3). Catalysed by allantoin racemase: RvVAR031_37100.
* (S)-Ureidoglycine => (S)-Ureidoglycolate. (S)-Ureidoglycine + H2O <=> (S)-Ureidoglycolate + Ammonia (R05554, EC 3.5.3.26). Catalysed by (S)-ureidoglycine aminohydrolase: RvVAR031_37300.
* (S)-Ureidoglycolate <=> Urea + Glyoxylate. (S)-Ureidoglycolate <=> Glyoxylate + Urea (R00776, EC 4.3.2.3). Catalysed by ureidoglycolate lyase: allA (RvVAR031_26910).
* Urea => HCO3- + Ammonia. Urea + 2 H2O <=> HCO3- + 2 Ammonia (R13420, EC 3.5.1.5). Catalysed by urease subunit alpha: ureC (RvVAR031_27750); urease subunit beta: ureB (RvVAR031_27780); urease subunit gamma: ureA (RvVAR031_27800).
* ATP => AMP. ATP + H2O <=> AMP + Diphosphate (R00087, EC 3.6.1.9). Catalysed by nucleoside triphosphate diphosphatase: mazG (RvVAR031_18990).
* ATP => 3',5'-Cyclic AMP. ATP <=> 3',5'-Cyclic AMP + Diphosphate (R00089, EC 4.6.1.1). Catalysed by adenylate cyclase: cyaA (RvVAR031_42470), RvVAR031_42480, RvVAR031_pl06480.
* Guanine => GMP. GMP + Diphosphate <=> Guanine + 5-Phospho-alpha-D-ribose 1-diphosphate (R01229, EC 2.4.2.22, 2.4.2.8). Catalysed by hypoxanthine phosphoribosyltransferase: hpt; xanthine phosphoribosyltransferase: gpt.
* dGTP => dGMP. dGTP + H2O <=> dGMP + Diphosphate (R01855, EC 3.6.1.-). Catalysed by XTP/dITP diphosphohydrolase: RvVAR031_06940.
* dGMP <=> Deoxyguanosine. dGMP + H2O <=> Deoxyguanosine + Orthophosphate (R01968, EC 3.1.3.5, 3.1.3.89). Catalysed by 5'/3'-nucleotidase: surE; 5'-nucleotidase: RvVAR031_14240; 5'-nucleotidase / UDP-sugar diphosphatase: RvVAR031_30120.
* dGMP <=> dGDP. ATP + dGMP <=> ADP + dGDP (R02090, EC 2.7.4.8). Catalysed by guanylate kinase: gmk.
* N6-Succino-2-amino-2'-deoxyadenylate => dZMP. N6-Succino-2-amino-2'-deoxyadenylate <=> dZMP + Fumarate (R12851, EC 4.3.2.2). Catalysed by adenylosuccinate lyase: purB.
* dZMP => dZDP. dZMP + ATP <=> dZDP + ADP (R12852, EC 2.7.4.8). Catalysed by guanylate kinase: gmk.
* dZDP => dZTP. dZDP + ATP <=> dZTP + ADP (R12853, EC 2.7.4.6). Catalysed by nucleoside-diphosphate kinase: ndk.
* Deoxyguanosine <=> Guanine. Deoxyguanosine + Orthophosphate <=> Guanine + 2-Deoxy-D-ribose 1-phosphate (R01969, EC 2.4.2.1). Catalysed by purine-nucleoside phosphorylase: deoD.
* dGTP => Deoxyguanosine. dGTP + H2O <=> Deoxyguanosine + Triphosphate (R01856, EC 3.1.5.1). Catalysed by dGTPase: RvVAR031_22650.
* GTP => GMP. GTP + H2O <=> GMP + Diphosphate (R00426, EC 3.6.1.9). Catalysed by nucleoside triphosphate diphosphatase: mazG.
* GTP => Guanosine 3'-diphosphate 5'-triphosphate. ATP + GTP <=> AMP + Guanosine 3'-diphosphate 5'-triphosphate (R00429, EC 2.7.6.5). Catalysed by GTP diphosphokinase / guanosine-3',5'-bis(diphosphate) 3'-diphosphatase: RvVAR031_14120.
* Guanosine 3'-diphosphate 5'-triphosphate <=> Guanosine 3',5'-bis(diphosphate). Guanosine 3'-diphosphate 5'-triphosphate + H2O <=> Guanosine 3',5'-bis(diphosphate) + Orthophosphate (R03409, EC 3.6.1.11, 3.6.1.40). Catalysed by exopolyphosphatase / guanosine-5'-triphosphate,3'-diphosphate pyrophosphatase: RvVAR031_10000, ppx (RvVAR031_15150).
* Guanosine 3',5'-bis(diphosphate) <=> GDP. Guanosine 3',5'-bis(diphosphate) + H2O <=> GDP + Diphosphate (R00336, EC 3.1.7.2). Catalysed by GTP diphosphokinase / guanosine-3',5'-bis(diphosphate) 3'-diphosphatase: RvVAR031_14120.
* GTP => 3',5'-Cyclic GMP. GTP <=> 3',5'-Cyclic GMP + Diphosphate (R00434, EC 4.6.1.1). Catalysed by adenylate cyclase: cyaA, RvVAR031_42480, RvVAR031_pl06480.
* IDP <=> ITP. ATP + IDP <=> ADP + ITP (R00722, EC 2.7.4.6). Catalysed by nucleoside-diphosphate kinase: ndk.
* ITP => IMP. ITP + H2O <=> IMP + Diphosphate (R00720, EC 3.6.1.66). Catalysed by XTP/dITP diphosphohydrolase: RvVAR031_06940; nucleoside triphosphate diphosphatase: mazG.
* alpha-D-Ribose 1-phosphate <=> D-Ribose 5-phosphate (R01057, EC 5.4.2.2, 5.4.2.7). Catalysed by phosphoglucomutase: RvVAR031_30520; phosphopentomutase: deoB (RvVAR031_05610).
* XTP => Xanthosine 5'-phosphate. XTP + H2O <=> Xanthosine 5'-phosphate + Diphosphate (R02720, EC 3.6.1.66). Catalysed by XTP/dITP diphosphohydrolase: RvVAR031_06940.
* dIDP <=> dITP. ATP + dIDP <=> ADP + dITP (R03530, EC 2.7.4.6). Catalysed by nucleoside-diphosphate kinase: ndk.
* dITP => 2'-Deoxyinosine 5'-phosphate. dITP + H2O <=> 2'-Deoxyinosine 5'-phosphate + Diphosphate (R03531, EC 3.6.1.66). Catalysed by XTP/dITP diphosphohydrolase: RvVAR031_06940.
* 2',3'-Cyclic AMP => 3'-AMP. 2',3'-Cyclic AMP + H2O <=> 3'-AMP (R03537, EC 3.1.4.16). Catalysed by 2',3'-cyclic-nucleotide 2'-phosphodiesterase / 3'-nucleotidase: cpdB (RvVAR031_21220); 2',3'-cyclic-nucleotide 2'-phosphodiesterase: RvVAR031_29730.
* 3'-AMP => Adenosine. 3'-AMP + H2O <=> Adenosine + Orthophosphate (R01562, EC 3.1.3.6). Catalysed by 2',3'-cyclic-nucleotide 2'-phosphodiesterase / 3'-nucleotidase: cpdB; 5'/3'-nucleotidase: surE.
* 2',3'-Cyclic GMP => Guanosine 3'-phosphate. 2',3'-Cyclic GMP + H2O <=> Guanosine 3'-phosphate (R05135, EC 3.1.4.16). Catalysed by 2',3'-cyclic-nucleotide 2'-phosphodiesterase / 3'-nucleotidase: cpdB; 2',3'-cyclic-nucleotide 2'-phosphodiesterase: RvVAR031_29730.
* Guanosine 3'-phosphate => Guanosine. Guanosine 3'-phosphate + H2O <=> Guanosine + Orthophosphate (R02148, EC 3.1.3.6). Catalysed by 2',3'-cyclic-nucleotide 2'-phosphodiesterase / 3'-nucleotidase: cpdB; 5'/3'-nucleotidase: surE.
* Sulfate => Adenylyl sulfate. ATP + Sulfate <=> Diphosphate + Adenylyl sulfate (R00529, EC 2.7.7.4). Catalysed by sulfate adenylyltransferase subunit 1: cysN (RvVAR031_11780); sulfate adenylyltransferase subunit 2: cysD_1 (RvVAR031_11770).

## Modules complete in this genome
* De novo purine biosynthesis, PRPP + glutamine => IMP (M00048)
* Adenine ribonucleotide biosynthesis, IMP => ADP,ATP (M00049)
* Guanine ribonucleotide biosynthesis, IMP => GDP,GTP (M00050)
* Deoxyribonucleotide biosynthesis, ADP/GDP/CDP/UDP => dATP/dGTP/dCTP/dUTP (M00053)
* PRPP biosynthesis, ribose-5P => PRPP (M00005)
* Guanine ribonucleotide degradation, GMP => Urate (M00959)
* Adenine ribonucleotide degradation, AMP => Urate (M00958)
